Organism: Homo sapiens
Category: Metabolic

Description
A triglyceride (TG, triacylglycerol, TAG, or triacylglyceride) is an ester derived from glycerol and three fatty acids. Triglycerides are the main constituents of body fat in humans and other animals, as well as vegetable fat. They are also present in the blood to enable the bidirectional transference of adipose fat and blood glucose from the liver, and are a major component of human skin oils. (Wikipedia) De novo biosynthesis of triglycerides is also known as the phosphatidic acid pathway, and it is mainly associated with the liver and adipose tissue. All membrane-localized enzymes are coloured dark green in the image. First, dihydroxyacetone phosphate (or glycerone phosphate) from glycolysis is used by the cytosolic enzyme glycerol-3-phosphate dehydrogenase [NAD(+)] to synthesize sn-glycerol 3-phosphate. Second, the mitochondrial outer membrane enzyme glycerol-3-phosphate acyltransferase esterifies an acyl-group to the sn-1 position of sn-glycerol 3-phosphate to form 1-acyl-sn-glycerol 3-phosphate (lysophosphatidic acid or LPA). The next three steps are localized to the endoplasmic reticulum membrane. The enzyme 1-acyl-sn-glycerol-3-phosphate acyltransferase converts LPA into phosphatidic acid (1,2-diacyl-sn-glycerol 3-phosphate) by esterifying an acyl-group to the sn-2 position of the glycerol backbone. Next, magnesium-dependent phosphatidate phosphatase catalyzes the conversion of phosphatidic acid into diacylglycerol. Last, the enzyme diacylglycerol O-acyltransferase synthesizes triacylglycerol from diacylglycerol and a fatty acyl-CoA.

Reactions
1. NADH + Dihydroxyacetone phosphate + Hydrogen Ion => NAD + Glycerol 3-phosphate; enzyme: Glycerol-3-phosphate dehydrogenase [NAD(+)], cytoplasmic (GPD1)
2. Eicosanoyl-CoA + Glycerol 3-phosphate => Coenzyme A + LPA(20:0/0:0); enzyme: Glycerol-3-phosphate acyltransferase 1, mitochondrial (GPAM)
3. LPA(20:0/0:0) + Isoheneicosanoyl-CoA => Coenzyme A + PA(20:0/i-21:0); enzyme: 1-acyl-sn-glycerol-3-phosphate acyltransferase alpha (AGPAT1)
4. Water + PA(20:0/i-21:0) => DG(20:0/i-21:0/0:0) + Phosphate; enzyme: Phosphatidate phosphatase LPIN1 (LPIN1)
5. Isoheptadecanoyl-CoA + DG(20:0/i-21:0/0:0) => Coenzyme A + TG(20:0/i-21:0/i-17:0); enzyme: Diacylglycerol O-acyltransferase 1 (DGAT1)

Linked pathways
Glycolysis via Dihydroxyacetone phosphate

Proteins
Glycerol-3-phosphate acyltransferase 1, mitochondrial (GPAM, Q9HCL2); Glycerol-3-phosphate dehydrogenase [NAD(+)], cytoplasmic (GPD1, P21695); 1-acyl-sn-glycerol-3-phosphate acyltransferase alpha (AGPAT1, Q99943); Diacylglycerol O-acyltransferase 1 (DGAT1, O75907); Phosphatidate phosphatase LPIN1 (LPIN1, Q14693)

Metabolites
Coenzyme A; DG(20:0/i-21:0/0:0); Dihydroxyacetone phosphate; Eicosanoyl-CoA; Glycerol 3-phosphate; Hydrogen Ion; Isoheneicosanoyl-CoA; Isoheptadecanoyl-CoA; LPA(20:0/0:0); NAD; NADH; PA(20:0/i-21:0); Phosphate; TG(20:0/i-21:0/i-17:0); Water

References
PMID 18238778, PMID 21873652, PMID 16214399, PMID 8944226, PMID 24549054, PMID 7772607, PMID 14702039, PMID 17974005

Pathway: De Novo Triacylglycerol Biosynthesis TG(20:0/i-21:0/i-17:0) (SMP0034353, PW035255)